One subsystem of blankName (saracardoso/Metabolic_Models), a genome-scale metabolic model of Homo sapiens: 25 reactions and 19 genes.

reaction | equation | compartment | EC | gene rule | PMID
MAR00010 | 1-acylglycerol-VLDL pool + H2O => glycerol + fatty acid-VLDL pool | cytosol | 3.1.1.23 | MGLL or ABHD12 or ABHD6 | - Closed in the default model.
MAR00011 | 0.5 fatty acid-chylomicron pool + 0.5 fatty acid-VLDL pool => fatty acid-uptake pool | extracellular | - | - | - Closed in the default model.
MAR00012 | fatty acid-uptake pool => 0.0001 (10Z)-heptadecenoic acid + 0.0001 (11Z,14Z)-eicosadienoic acid + 0.0001 (11Z,14Z,17Z)-eicosatrienoic acid + 0.0001 (13Z)-eicosenoic acid + 0.0001 (13Z)-octadecenoic acid + 0.0001 (13Z,16Z)-docosadienoic acid + 0.0001 (4Z,7Z,10Z,13Z,16Z)-DPA + 0.0001 (6Z,9Z)-octadecadienoic acid + 0.0001 (6Z,9Z,12Z,15Z,18Z)-TPA + 0.0001 (6Z,9Z,12Z,15Z,18Z,21Z)-THA + 0.0001 (7Z)-octadecenoic acid + 0.0001 (7Z)-tetradecenoic acid + 0.0001 (9E)-tetradecenoic acid + 0.0001 (9Z,12Z,15Z,18Z)-TTA + 0.0001 (9Z,12Z,15Z,18Z,21Z)-TPA + 0.0001 10,13,16,19-docosatetraenoic acid + 0.0001 10,13,16-docosatriynoic acid + 0.0001 12,15,18,21-tetracosatetraenoic acid + 0.0001 13,16,19-docosatrienoic acid + 0.0001 7-palmitoleic acid + 0.0001 8,11-eicosadienoic acid + 0.0001 9-eicosenoic acid + 0.0001 9-heptadecylenic acid + 0.0001 adrenic acid + 0.0082 arachidonate + 0.0001 behenic acid + 0.0001 cerotic acid + 0.0001 cis-cetoleic acid + 0.0001 cis-erucic acid + 0.0001 cis-gondoic acid + 0.0001 cis-vaccenic acid + 0.0041 DHA + 0.002 dihomo-gamma-linolenate + 0.0001 DPA + 0.0001 eicosanoate + 0.0001 elaidate + 0.001 EPA + 0.0001 gamma-linolenate + 0.0001 henicosanoic acid + 0.0001 lauric acid + 0.0001 lignocerate + 0.1535 linoleate + 0.0092 linolenate + 0.0001 margaric acid + 0.0001 mead acid + 0.0338 myristic acid + 0.0001 nervonic acid + 0.0001 nonadecylic acid + 0.3837 oleate + 0.0001 omega-3-arachidonic acid + 0.3015 palmitate + 0.0522 palmitolate + 0.0001 pentadecylic acid + 0.0001 physeteric acid + 0.046 stearate + 0.0001 stearidonic acid + 0.0001 tricosanoic acid + 0.0001 tridecylic acid + 0.0001 ximenic acid | extracellular | - | - | - Closed in the default model.
MAR00013 | HDL => 20 cholesterol + 160 cholesterol-ester pool + HDL remnant | extracellular | 3.1.1.34 | LPL | - Closed in the default model.
MAR00014 | LDL => 680 cholesterol + 1515 cholesterol-ester pool + LDL remnant | extracellular | 3.1.1.34 | LPL | -
MAR00477 | 2 bile-PC pool + PC-LD pool + PE-LD pool => phospholipids extracellular pool | extracellular | - | - | - Closed in the default model.
MAR01185 | 4(R)-hydroxy-dodec-(6Z)-enoate + CoA => (2E)-dodecenoyl-CoA + H+ + O2 | mitochondria | - | - | -
MAR01227 | 4(S)-hydroxy-dodec-(6Z)-enoate + CoA => (2E)-dodecenoyl-CoA + H+ + O2 | mitochondria | - | - | -
MAR05233 | HDL remnant => 2 apoA1 + 30 H+ + 90 PC-LD pool + 25 PE-LD pool + 30 PS-LD pool + 75 SM pool | lysosome | - | - | - Closed in the default model.
MAR05234 | 2 apoA1 + 20 cholesterol + 160 cholesterol-ester pool + 30 H+ + 90 PC-LD pool + 25 PE-LD pool + 30 PS-LD pool + 75 SM pool => HDL | endoplasmic reticulum | - | - | -
MAR05238 | LDL remnant => 25 2-lysolecithin pool + apoB100 + 110 CDP-diacylglycerol-LD-PI pool + 220 H+ + 425 PC-LD pool + 30 PE-LD pool + 160 SM pool | lysosome | - | - | -
MAR05239 | 25 2-lysolecithin pool + apoB100 + 110 CDP-diacylglycerol-LD-PI pool + 680 cholesterol + 1515 cholesterol-ester pool + 220 H+ + 425 PC-LD pool + 30 PE-LD pool + 160 SM pool => LDL | endoplasmic reticulum | - | - | - Closed in the default model.
MAR05243 | VLDL remnant => 165 2-lysolecithin pool + apoB100 + 7 apoE + 500 cholesterol + 1645 cholesterol-ester pool + H+ + 2165 PC-LD pool + 185 PE-LD pool + PI pool + 755 SM pool | lysosome | - | - | -
cholesterol-ester pool formation and breakdown | cholesterol-ester pool <=> 0.0004 cholesterol-ester-10,13,16,19-docosa + 0.0004 cholesterol-ester-10,13,16-docosa + 0.0004 cholesterol-ester-10-hepta + 0.0004 cholesterol-ester-11,14,17-eico + 0.0004 cholesterol-ester-11,14-eicosa + 0.0004 cholesterol-ester-11-docose + 0.0004 cholesterol-ester-11-eico + 0.0004 cholesterol-ester-12,15,18,21-tetracosa + 0.0004 cholesterol-ester-13,16,19-doco + 0.0004 cholesterol-ester-13,16-docosa + 0.0004 cholesterol-ester-13-docose + 0.0004 cholesterol-ester-13-eicose + 0.0004 cholesterol-ester-13-octade + 0.0004 cholesterol-ester-15-tetra + 0.0278 cholesterol-ester-4,7,10,13,16,19-doco + 0.0038 cholesterol-ester-4,7,10,13,16-docosa + 0.0116 cholesterol-ester-5,8,11,14,17-eico + 0.0004 cholesterol-ester-5,8,11-eico + 0.0004 cholesterol-ester-5-tetra + 0.0004 cholesterol-ester-6,9,12,15,18,21-tetra + 0.0004 cholesterol-ester-6,9,12,15,18-tetraco + 0.0025 cholesterol-ester-6,9,12,15-octa + 0.0004 cholesterol-ester-6,9-octa + 0.0059 cholesterol-ester-7,10,13,16,19-docosa + 0.0014 cholesterol-ester-7,10,13,16-docosa + 0.0004 cholesterol-ester-7-hexa + 0.0004 cholesterol-ester-7-octade + 0.0004 cholesterol-ester-7-tetrade + 0.0115 cholesterol-ester-8,11,14,17-eico + 0.0004 cholesterol-ester-8,11-eico + 0.0004 cholesterol-ester-9,12,15,18,21-tetra + 0.0004 cholesterol-ester-9,12,15,18-tetraco + 0.0004 cholesterol-ester-9-eicose + 0.0004 cholesterol-ester-9-heptade + 0.0004 cholesterol-ester-9-octa + 0.0004 cholesterol-ester-9-tetrade + 0.1083 cholesterol-ester-arach + 0.025 cholesterol-ester-cis-vac + 0.0215 cholesterol-ester-dihomo-gamma + 0.0004 cholesterol-ester-docosa + 0.0004 cholesterol-ester-eico + 0.0029 cholesterol-ester-gamma-lin + 0.0004 cholesterol-ester-heneico + 0.0004 cholesterol-ester-hepta + 0.0004 cholesterol-ester-hexacosa + 0.0004 cholesterol-ester-hexecose + 0.0004 cholesterol-ester-laur + 0.1915 cholesterol-ester-lin + 0.0084 cholesterol-ester-linolen + 0.0133 cholesterol-ester-myrist + 0.0004 cholesterol-ester-nanode + 0.1545 cholesterol-ester-ol + 0.222 cholesterol-ester-palm + 0.0219 cholesterol-ester-palmn + 0.0004 cholesterol-ester-penta + 0.1498 cholesterol-ester-stea + 0.0004 cholesterol-ester-tetraco + 0.0004 cholesterol-ester-trico + 0.0004 cholesterol-ester-tridec | lysosome | - | - | -
MAR05244 | 165 2-lysolecithin pool + apoB100 + 7 apoE + 500 cholesterol + 1645 cholesterol-ester pool + H+ + 2165 PC-LD pool + 185 PE-LD pool + PI pool + 755 SM pool + 10385 TAG-VLDL pool => VLDL | endoplasmic reticulum | - | - | - Closed in the default model.
MAR05247 | chylomicron remnant => 2-lysolecithin pool + apoB48 + apoE + 2 cholesterol + 3 cholesterol-ester pool + 2 H+ + PC-LD pool + PE-LD pool + PI pool + PS-LD pool + SM pool + 90 TAG-chylomicron pool | lysosome | - | - | -
MAR09022 | TAG-extraction => 0.5 TAG-chylomicron pool + 0.5 TAG-VLDL pool | extracellular | - | - | -
1-acylglycerol-3-phosphate pool formation and breakdown | 1-acylglycerol-3P pool <=> 0.0004 1-acylglycerol-3P-10,13,16,19-doco + 0.0004 1-acylglycerol-3P-10,13,16-docosa + 0.0004 1-acylglycerol-3P-10-heptade + 0.0004 1-acylglycerol-3P-11,14,17-eico + 0.0004 1-acylglycerol-3P-11,14-eicosa + 0.0004 1-acylglycerol-3P-11-docose + 0.0004 1-acylglycerol-3P-11-eico + 0.0004 1-acylglycerol-3P-12,15,18,21-tetra + 0.0004 1-acylglycerol-3P-13,16,19-doco + 0.0004 1-acylglycerol-3P-13,16-docosa + 0.0004 1-acylglycerol-3P-13-docose + 0.0004 1-acylglycerol-3P-13-eicose + 0.0004 1-acylglycerol-3P-13-octade + 0.0004 1-acylglycerol-3P-15-tetra + 0.0278 1-acylglycerol-3P-4,7,10,13,16,19-doco + 0.0038 1-acylglycerol-3P-4,7,10,13,16-docosa + 0.0116 1-acylglycerol-3P-5,8,11,14,17-eico + 0.0004 1-acylglycerol-3P-5,8,11-eico + 0.0004 1-acylglycerol-3P-5-tetrade + 0.0004 1-acylglycerol-3P-6,9,12,15,18,21-tetra + 0.0004 1-acylglycerol-3P-6,9,12,15,18-tetraco + 0.0025 1-acylglycerol-3P-6,9,12,15-octa + 0.0004 1-acylglycerol-3P-6,9-octa + 0.0059 1-acylglycerol-3P-7,10,13,16,19-docosa + 0.0014 1-acylglycerol-3P-7,10,13,16-docosa + 0.0004 1-acylglycerol-3P-7-hexade + 0.0004 1-acylglycerol-3P-7-octade + 0.0004 1-acylglycerol-3P-7-tetrade + 0.0115 1-acylglycerol-3P-8,11,14,17-eico + 0.0004 1-acylglycerol-3P-8,11-eico + 0.0004 1-acylglycerol-3P-9,12,15,18,21-tetra + 0.0004 1-acylglycerol-3P-9,12,15,18-tetraco + 0.0004 1-acylglycerol-3P-9-eicose + 0.0004 1-acylglycerol-3P-9-heptade + 0.0004 1-acylglycerol-3P-9-octade + 0.0004 1-acylglycerol-3P-9-tetrade + 0.1083 1-acylglycerol-3P-arach + 0.025 1-acylglycerol-3P-cis-vac + 0.0215 1-acylglycerol-3P-dihomo-gamma + 0.0004 1-acylglycerol-3P-docosa + 0.0004 1-acylglycerol-3P-eico + 0.0029 1-acylglycerol-3P-gamma-lin + 0.0004 1-acylglycerol-3P-heneico + 0.0004 1-acylglycerol-3P-heptade + 0.0004 1-acylglycerol-3P-hexacosa + 0.0004 1-acylglycerol-3P-hexecose + 0.0004 1-acylglycerol-3P-laur + 0.1915 1-acylglycerol-3P-lin + 0.0084 1-acylglycerol-3P-linolen + 0.0133 1-acylglycerol-3P-myrist + 0.0004 1-acylglycerol-3P-nanode + 0.1545 1-acylglycerol-3P-ol + 0.222 1-acylglycerol-3P-palm + 0.0219 1-acylglycerol-3P-palmn + 0.0004 1-acylglycerol-3P-pentade + 0.1498 1-acylglycerol-3P-stea + 0.0004 1-acylglycerol-3P-tetraco + 0.0004 1-acylglycerol-3P-trico + 0.0004 1-acylglycerol-3P-tridec | cytosol | - | - | -
MAR00561 | 0.0001 1-acylglycerol-3P-10,13,16,19-doco + 0.0001 1-acylglycerol-3P-10,13,16-docosa + 0.0001 1-acylglycerol-3P-10-heptade + 0.0001 1-acylglycerol-3P-11,14,17-eico + 0.0001 1-acylglycerol-3P-11,14-eicosa + 0.0001 1-acylglycerol-3P-11-docose + 0.0001 1-acylglycerol-3P-11-eico + 0.0001 1-acylglycerol-3P-12,15,18,21-tetra + 0.0001 1-acylglycerol-3P-13,16,19-doco + 0.0001 1-acylglycerol-3P-13,16-docosa + 0.0001 1-acylglycerol-3P-13-docose + 0.0001 1-acylglycerol-3P-13-eicose + 0.0001 1-acylglycerol-3P-13-octade + 0.0001 1-acylglycerol-3P-15-tetra + 0.0081 1-acylglycerol-3P-4,7,10,13,16,19-doco + 0.0016 1-acylglycerol-3P-4,7,10,13,16-docosa + 0.0003 1-acylglycerol-3P-5,8,11,14,17-eico + 0.0001 1-acylglycerol-3P-5,8,11-eico + 0.0001 1-acylglycerol-3P-5-tetrade + 0.0001 1-acylglycerol-3P-6,9,12,15,18,21-tetra + 0.0001 1-acylglycerol-3P-6,9,12,15,18-tetraco + 0.0025 1-acylglycerol-3P-6,9,12,15-octa + 0.0001 1-acylglycerol-3P-6,9-octa + 0.0018 1-acylglycerol-3P-7,10,13,16,19-docosa + 0.0032 1-acylglycerol-3P-7,10,13,16-docosa + 0.0229 1-acylglycerol-3P-7-hexade + 0.0001 1-acylglycerol-3P-7-octade + 0.0001 1-acylglycerol-3P-7-tetrade + 0.0001 1-acylglycerol-3P-8,11,14,17-eico + 0.0001 1-acylglycerol-3P-8,11-eico + 0.0001 1-acylglycerol-3P-9,12,15,18,21-tetra + 0.0001 1-acylglycerol-3P-9,12,15,18-tetraco + 0.0001 1-acylglycerol-3P-9-eicose + 0.0001 1-acylglycerol-3P-9-heptade + 0.0001 1-acylglycerol-3P-9-octade + 0.0001 1-acylglycerol-3P-9-tetrade + 0.0521 1-acylglycerol-3P-arach + 0.0217 1-acylglycerol-3P-cis-vac + 0.0023 1-acylglycerol-3P-dihomo-gamma + 0.0001 1-acylglycerol-3P-docosa + 0.0001 1-acylglycerol-3P-eico + 0.003 1-acylglycerol-3P-gamma-lin + 0.0001 1-acylglycerol-3P-heneico + 0.0001 1-acylglycerol-3P-heptade + 0.0001 1-acylglycerol-3P-hexacosa + 0.0001 1-acylglycerol-3P-hexecose + 0.0001 1-acylglycerol-3P-laur + 0.281 1-acylglycerol-3P-lin + 0.0119 1-acylglycerol-3P-linolen + 0.0024 1-acylglycerol-3P-myrist + 0.0001 1-acylglycerol-3P-nanode + 0.4226 1-acylglycerol-3P-ol + 0.12 1-acylglycerol-3P-palm + 0.0001 1-acylglycerol-3P-palmn + 0.0001 1-acylglycerol-3P-pentade + 0.0384 1-acylglycerol-3P-stea + 0.0001 1-acylglycerol-3P-tetraco + 0.0001 1-acylglycerol-3P-trico + 0.0001 1-acylglycerol-3P-tridec => 1-acylglycerol-3P-bile-PC pool | cytosol | - | - | 3111757
acyl-CoA pool formation and breakdown | acyl-CoA pool => 0.0004 (10Z)-heptadecenoyl-CoA + 0.0004 (11Z)-docosenoyl-CoA + 0.0004 (11Z)-eicosenoyl-CoA + 0.0004 (11Z,14Z)-eicosadienoyl-CoA + 0.0004 (11Z,14Z,17Z)-eicosatrienoyl-CoA + 0.0004 (13Z)-docosenoyl-CoA + 0.0004 (13Z)-eicosenoyl-CoA + 0.0004 (13Z)-octadecenoyl-CoA + 0.0004 (13Z,16Z)-docosadienoyl-CoA + 0.0004 (15Z)-tetracosenoyl-CoA + 0.0038 (4Z,7Z,10Z,13Z,16Z)-docosapentaenoyl-CoA + 0.0278 (4Z,7Z,10Z,13Z,16Z,19Z)-docosahexaenoyl-CoA + 0.0004 (5Z,8Z,11Z)-eicosatrienoyl-CoA + 0.0116 (5Z,8Z,11Z,14Z,17Z)-eicosapentaenoyl-CoA + 0.0004 (6Z,9Z)-octadecadienoyl-CoA + 0.0025 (6Z,9Z,12Z,15Z)-octadecatetraenoyl-CoA + 0.0004 (6Z,9Z,12Z,15Z,18Z)-tetracosapentaenoyl-CoA + 0.0004 (6Z,9Z,12Z,15Z,18Z,21Z)-tetracosahexaenoyl-CoA + 0.0004 (7Z)-octadecenoyl-CoA + 0.0004 (7Z)-tetradecenoyl-CoA + 0.0014 (7Z,10Z,13Z,16Z)-docosatetraenoyl-CoA + 0.0059 (7Z,10Z,13Z,16Z,19Z)-docosapentaenoyl-CoA + 0.0004 (8Z,11Z)-eicosadienoyl-CoA + 0.0115 (8Z,11Z,14Z,17Z)-eicosatetraenoyl-CoA + 0.0004 (9E)-octadecenoyl-CoA + 0.0004 (9E)-tetradecenoyl-CoA + 0.0004 (9Z,12Z,15Z,18Z)-tetracosatetraenoyl-CoA + 0.0004 (9Z,12Z,15Z,18Z,21Z)-tetracosapentaenoyl-CoA + 0.0004 10,13,16,19-docosatetraenoyl-CoA + 0.0004 10,13,16-docosatrienoyl-CoA + 0.0004 12,15,18,21-tetracosatetraenoyl-CoA + 0.0004 13,16,19-docosatrienoyl-CoA + 0.0004 5-tetradecenoyl-CoA + 0.0004 7-hexadecenoyl-CoA + 0.0004 9-eicosenoyl-CoA + 0.0004 9-heptadecenoyl-CoA + 0.1083 arachidonyl-CoA + 0.025 cis-vaccenoyl-CoA + 0.0215 dihomo-gamma-linolenoyl-CoA + 0.0004 docosanoyl-CoA + 0.0004 eicosanoyl-CoA + 0.0029 gamma-linolenoyl-CoA + 0.0004 heneicosanoyl-CoA + 0.0004 heptadecanoyl-CoA + 0.0004 hexacosanoyl-CoA + 0.0004 hexacosenoyl-CoA + 0.0004 lauroyl-CoA + 0.0084 linolenoyl-CoA + 0.1915 linoleoyl-CoA + 0.0133 myristoyl-CoA + 0.0004 nonadecanoyl-CoA + 0.1545 oleoyl-CoA + 0.0219 palmitoleoyl-CoA + 0.222 palmitoyl-CoA + 0.0004 pentadecanoyl-CoA + 0.1498 stearoyl-CoA + 0.0004 tetracosanoyl-CoA + 0.0004 tricosanoyl-CoA + 0.0004 tridecanoyl-CoA | cytosol | - | - | - Closed in the default model.
MAR00553 | 0.0001 (10Z)-heptadecenoyl-CoA + 0.0001 (11Z)-docosenoyl-CoA + 0.0001 (11Z)-eicosenoyl-CoA + 0.0001 (11Z,14Z)-eicosadienoyl-CoA + 0.0001 (11Z,14Z,17Z)-eicosatrienoyl-CoA + 0.0001 (13Z)-docosenoyl-CoA + 0.0001 (13Z)-eicosenoyl-CoA + 0.0001 (13Z)-octadecenoyl-CoA + 0.0001 (13Z,16Z)-docosadienoyl-CoA + 0.0001 (15Z)-tetracosenoyl-CoA + 0.0016 (4Z,7Z,10Z,13Z,16Z)-docosapentaenoyl-CoA + 0.0081 (4Z,7Z,10Z,13Z,16Z,19Z)-docosahexaenoyl-CoA + 0.0001 (5Z,8Z,11Z)-eicosatrienoyl-CoA + 0.0003 (5Z,8Z,11Z,14Z,17Z)-eicosapentaenoyl-CoA + 0.0001 (6Z,9Z)-octadecadienoyl-CoA + 0.0025 (6Z,9Z,12Z,15Z)-octadecatetraenoyl-CoA + 0.0001 (6Z,9Z,12Z,15Z,18Z)-tetracosapentaenoyl-CoA + 0.0001 (6Z,9Z,12Z,15Z,18Z,21Z)-tetracosahexaenoyl-CoA + 0.0001 (7Z)-octadecenoyl-CoA + 0.0001 (7Z)-tetradecenoyl-CoA + 0.0032 (7Z,10Z,13Z,16Z)-docosatetraenoyl-CoA + 0.0018 (7Z,10Z,13Z,16Z,19Z)-docosapentaenoyl-CoA + 0.0001 (8Z,11Z)-eicosadienoyl-CoA + 0.0001 (8Z,11Z,14Z,17Z)-eicosatetraenoyl-CoA + 0.0001 (9E)-octadecenoyl-CoA + 0.0001 (9E)-tetradecenoyl-CoA + 0.0001 (9Z,12Z,15Z,18Z)-tetracosatetraenoyl-CoA + 0.0001 (9Z,12Z,15Z,18Z,21Z)-tetracosapentaenoyl-CoA + 0.0001 10,13,16,19-docosatetraenoyl-CoA + 0.0001 10,13,16-docosatrienoyl-CoA + 0.0001 12,15,18,21-tetracosatetraenoyl-CoA + 0.0001 13,16,19-docosatrienoyl-CoA + 0.0001 5-tetradecenoyl-CoA + 0.0229 7-hexadecenoyl-CoA + 0.0001 9-eicosenoyl-CoA + 0.0001 9-heptadecenoyl-CoA + 0.0521 arachidonyl-CoA + 0.0217 cis-vaccenoyl-CoA + 0.0023 dihomo-gamma-linolenoyl-CoA + 0.0001 docosanoyl-CoA + 0.0001 eicosanoyl-CoA + 0.003 gamma-linolenoyl-CoA + 0.0001 heneicosanoyl-CoA + 0.0001 heptadecanoyl-CoA + 0.0001 hexacosanoyl-CoA + 0.0001 hexacosenoyl-CoA + 0.0001 lauroyl-CoA + 0.0119 linolenoyl-CoA + 0.281 linoleoyl-CoA + 0.0024 myristoyl-CoA + 0.0001 nonadecanoyl-CoA + 0.4226 oleoyl-CoA + 0.0001 palmitoleoyl-CoA + 0.12 palmitoyl-CoA + 0.0001 pentadecanoyl-CoA + 0.0384 stearoyl-CoA + 0.0001 tetracosanoyl-CoA + 0.0001 tricosanoyl-CoA + 0.0001 tridecanoyl-CoA => acyl-CoA-bile-PC pool | cytosol | - | - | 3111757
cholesterol-ester pool formation and breakdown | cholesterol-ester pool <=> 0.0004 cholesterol-ester-10,13,16,19-docosa + 0.0004 cholesterol-ester-10,13,16-docosa + 0.0004 cholesterol-ester-10-hepta + 0.0004 cholesterol-ester-11,14,17-eico + 0.0004 cholesterol-ester-11,14-eicosa + 0.0004 cholesterol-ester-11-docose + 0.0004 cholesterol-ester-11-eico + 0.0004 cholesterol-ester-12,15,18,21-tetracosa + 0.0004 cholesterol-ester-13,16,19-doco + 0.0004 cholesterol-ester-13,16-docosa + 0.0004 cholesterol-ester-13-docose + 0.0004 cholesterol-ester-13-eicose + 0.0004 cholesterol-ester-13-octade + 0.0004 cholesterol-ester-15-tetra + 0.0278 cholesterol-ester-4,7,10,13,16,19-doco + 0.0038 cholesterol-ester-4,7,10,13,16-docosa + 0.0116 cholesterol-ester-5,8,11,14,17-eico + 0.0004 cholesterol-ester-5,8,11-eico + 0.0004 cholesterol-ester-5-tetra + 0.0004 cholesterol-ester-6,9,12,15,18,21-tetra + 0.0004 cholesterol-ester-6,9,12,15,18-tetraco + 0.0025 cholesterol-ester-6,9,12,15-octa + 0.0004 cholesterol-ester-6,9-octa + 0.0059 cholesterol-ester-7,10,13,16,19-docosa + 0.0014 cholesterol-ester-7,10,13,16-docosa + 0.0004 cholesterol-ester-7-hexa + 0.0004 cholesterol-ester-7-octade + 0.0004 cholesterol-ester-7-tetrade + 0.0115 cholesterol-ester-8,11,14,17-eico + 0.0004 cholesterol-ester-8,11-eico + 0.0004 cholesterol-ester-9,12,15,18,21-tetra + 0.0004 cholesterol-ester-9,12,15,18-tetraco + 0.0004 cholesterol-ester-9-eicose + 0.0004 cholesterol-ester-9-heptade + 0.0004 cholesterol-ester-9-octa + 0.0004 cholesterol-ester-9-tetrade + 0.1083 cholesterol-ester-arach + 0.025 cholesterol-ester-cis-vac + 0.0215 cholesterol-ester-dihomo-gamma + 0.0004 cholesterol-ester-docosa + 0.0004 cholesterol-ester-eico + 0.0029 cholesterol-ester-gamma-lin + 0.0004 cholesterol-ester-heneico + 0.0004 cholesterol-ester-hepta + 0.0004 cholesterol-ester-hexacosa + 0.0004 cholesterol-ester-hexecose + 0.0004 cholesterol-ester-laur + 0.1915 cholesterol-ester-lin + 0.0084 cholesterol-ester-linolen + 0.0133 cholesterol-ester-myrist + 0.0004 cholesterol-ester-nanode + 0.1545 cholesterol-ester-ol + 0.222 cholesterol-ester-palm + 0.0219 cholesterol-ester-palmn + 0.0004 cholesterol-ester-penta + 0.1498 cholesterol-ester-stea + 0.0004 cholesterol-ester-tetraco + 0.0004 cholesterol-ester-trico + 0.0004 cholesterol-ester-tridec | endoplasmic reticulum | - | - | -
MAR00031 | 0.19 1,2-diacylglycerol-LD-TAG pool + 0.0014 1-acyl-PE pool + 0.0024 1-radyl-2-acyl-sn-glycero-3-phosphocholine + 0.0006 2-lysolecithin pool + 0.005 cholesterol + 0.34 cholesterol-ester pool + 0.0008 O-1-alk-1-enyl-2-acyl-sn-glycero-3-phosphoethanolamine + 0.0092 PC-LD pool + 0.0034 PE-LD pool + 0.0016 PI pool + 0.0002 PS-LD pool + 0.0004 SM pool + 0.44 TAG-LD pool + 0.005 fatty acid pool => lipid droplet | cytosol | - | PLIN3 or FITM1 or PLIN2 or PLIN1 or PLIN4 or BSCL2 or CIDEA or FITM2 | - Closed in the default model.
MAR00032 | lipid droplet => 0.19 1,2-diacylglycerol-LD-TAG pool + 0.0014 1-acyl-PE pool + 0.0024 1-radyl-2-acyl-sn-glycero-3-phosphocholine + 0.0006 2-lysolecithin pool + 0.005 cholesterol + 0.34 cholesterol-ester pool + 0.0008 O-1-alk-1-enyl-2-acyl-sn-glycero-3-phosphoethanolamine + 0.0092 PC-LD pool + 0.0034 PE-LD pool + 0.0016 PI pool + 0.0002 PS-LD pool + 0.0004 SM pool + 0.44 TAG-LD pool + 0.005 fatty acid pool | cytosol | - | PRKACA or PRKACB or PRKACG or FABP4 or PPP1CA or PPP1CC or PPP1CB | - Closed in the default model.
Fatty acid pool formation and breakdown | fatty acid pool => 0.0004 (10Z)-heptadecenoic acid + 0.0004 (11Z,14Z)-eicosadienoic acid + 0.0004 (11Z,14Z,17Z)-eicosatrienoic acid + 0.0004 (13Z)-eicosenoic acid + 0.0004 (13Z)-octadecenoic acid + 0.0004 (13Z,16Z)-docosadienoic acid + 0.0038 (4Z,7Z,10Z,13Z,16Z)-DPA + 0.0004 (6Z,9Z)-octadecadienoic acid + 0.0004 (6Z,9Z,12Z,15Z,18Z)-TPA + 0.0004 (6Z,9Z,12Z,15Z,18Z,21Z)-THA + 0.0004 (7Z)-octadecenoic acid + 0.0004 (7Z)-tetradecenoic acid + 0.0004 (9E)-tetradecenoic acid + 0.0004 (9Z,12Z,15Z,18Z)-TTA + 0.0004 (9Z,12Z,15Z,18Z,21Z)-TPA + 0.0004 10,13,16,19-docosatetraenoic acid + 0.0004 10,13,16-docosatriynoic acid + 0.0004 12,15,18,21-tetracosatetraenoic acid + 0.0004 13,16,19-docosatrienoic acid + 0.0004 7-palmitoleic acid + 0.0004 8,11-eicosadienoic acid + 0.0004 9-eicosenoic acid + 0.0004 9-heptadecylenic acid + 0.0014 adrenic acid + 0.1083 arachidonate + 0.0004 behenic acid + 0.0004 cerotic acid + 0.0004 cis-cetoleic acid + 0.0004 cis-erucic acid + 0.0004 cis-gondoic acid + 0.025 cis-vaccenic acid + 0.0278 DHA + 0.0215 dihomo-gamma-linolenate + 0.0059 DPA + 0.0004 eicosanoate + 0.0004 elaidate + 0.0116 EPA + 0.0029 gamma-linolenate + 0.0004 henicosanoic acid + 0.0004 lauric acid + 0.0004 lignocerate + 0.1915 linoleate + 0.0084 linolenate + 0.0004 margaric acid + 0.0004 mead acid + 0.0133 myristic acid + 0.0004 nervonic acid + 0.0004 nonadecylic acid + 0.1545 oleate + 0.0115 omega-3-arachidonic acid + 0.222 palmitate + 0.0219 palmitolate + 0.0004 pentadecylic acid + 0.0004 physeteric acid + 0.1498 stearate + 0.0025 stearidonic acid + 0.0004 tricosanoic acid + 0.0004 tridecylic acid + 0.0004 ximenic acid | cytosol | - | - | - Closed in the default model.

Subsystem: Pool reactions